Gut microbiome atlas model msp_0070, a genome-scale metabolic model of Akkermansia muciniphila 2 (metagenomic species pangenome msp_0070): subsystems with one or two reactions
The model file names no subsystems; reactions are grouped by the subsystem or pathway that their identifiers have in BiGG, VMH, KEGG or MetaCyc, so a group may be only a fragment of its pathway.

(aminomethyl)phosphonate degradation
- H2O + PPi => 2 Phosphate + 2 H+ in the cytosol. Pyrophosphate phosphohydrolase (EC 3.6.1.1), no gene assigned.

pyruvate fermentation to acetate and lactate I
- NAD + CoA + Pyruvate => NADH + CO2 + Acetyl-CoA in the cytosol. pyruvate:NAD+ 2-oxidoreductase (CoA-acetylating) (EC 1.2.4.1, 1.8.1.4, 2.3.1.12, 1.2.1.51), no gene assigned.

superoxide radicals degradation
- 2 O2- => O2 + H2O2 in the cytosol. Superoxide:superoxide oxidoreductase (EC 1.15.1.1), no gene assigned.

Carbon fixation pathways in prokaryotes
- Acetyl-CoA + Oxaloacetate => (3S)-Citryl-CoA in the cytosol. (3S)-Citryl-CoA oxaloacetate-lyase (EC 4.1.3.34), no gene assigned.

superpathway of chorismate metabolism
- H2O + GTP => Formate + H+ + 7,8-Dihydroneopterin 3'-triphosphate in the cytosol. GTP 7,8-8,9-dihydrolase (EC 3.5.4.16), no gene assigned.

S-methyl-5-thio-alpha-D-ribose 1-phosphate degradation II
- MTTL + O-Acetyl-L-homoserine => Acetate + L-Methionine + H+ in the cytosol. O-Acetyl-L-homoserine acetate-lyase (adding methanethiol) (EC 2.5.1.49, 4.2.99.10), no gene assigned.

choline-O-sulfate degradation
- H2O + Choline sulfate => Sulfate + H+ + Choline in the cytosol. Choline sulfate sulfohydrolase (EC 3.1.6.6), no gene assigned.

Carbon fixation in photosynthetic organisms
- D-fructose-6-phosphate + Glyceraldehyde3-phosphate <=> D-Xylulose5-phosphate + D-Erythrose4-phosphate in the cytosol. D-Fructose 6-phosphate:D-glyceraldehyde-3-phosphate glycolaldehyde (EC 2.2.1.1), no gene assigned.
- Sedoheptulose 1,7-bisphosphate <=> Glycerone-phosphate + D-Erythrose4-phosphate in the cytosol. Sedoheptulose 1,7-bisphosphate D-glyceraldehyde-3-phosphate-lyase (EC 4.1.2.13), no gene assigned.

Inositol phosphate metabolism
- H2O + Inositol 1-phosphate => Phosphate + H+ + L-Inositol in the cytosol. myo-Inositol 1-phosphate phosphahydrolase (EC 3.1.3.25), no gene assigned.
- H2O + Inositol 4-phosphate => Phosphate + H+ + L-Inositol in the cytosol. myo-Inositol 4-phosphate phosphahydrolase (EC 3.1.3.25), no gene assigned.

Biosynthesis of siderophore group nonribosomal peptides
- NAD + 2,3-Dihydroxy-2,3-dihydrobenzoate => NADH + H+ + 2,3-Dihydroxybenzoate in the cytosol. 2,3-dihydro-2,3-dihydroxybenzoate:NAD+ oxidoreductase (EC 1.3.1.28), no gene assigned.

superpathway of (Kdo)2-lipid A biosynthesis
- D-Arabinose5-phosphate <=> D-Ribulose5-phosphate in the cytosol. D-Arabinose-5-phosphate ketol-isomerase (EC 5.3.1.13), no gene assigned.

succinoglycan biosynthesis
- UDP-galactose + Undecaprenylphosphate <=> UMP + alpha-D-Galactosyl-diphosphoundecaprenol in the cytosol. UDP galactose:undecaprenyl-phosphate galactose phosphotransferase (EC 2.7.8.6), no gene assigned.

L-idonate degradation
- NADH + H+ + 5-Dehydrogluconate => NAD + GLCN in the cytosol. D-Gluconate:NAD+ 5-oxidoreductase (EC 1.1.1.69), no gene assigned.
- NADPH + H+ + 5-Dehydrogluconate => NADP + GLCN in the cytosol. D-Gluconate:NADP+ 5-oxidoreductase (EC 1.1.1.69), no gene assigned.

sedoheptulose bisphosphate bypass
- ATP + Sedoheptulose7-phosphate => ADP + Sedoheptulose 1,7-bisphosphate in the cytosol. ATP:Sedoheptulose 7-phosphate 1-phosphotransferase (EC 2.7.1.11), no gene assigned.

Synthesis and degradation of ketone bodies
- H2O + Acetyl-CoA + Acetoacetyl-CoA => CoA + H+ + HMG-CoA in the cytosol. (S)-3-Hydroxy-3-methylglutaryl-CoA acetoacetyl-CoA-lyase (EC 2.3.3.10, 4.1.3.5), no gene assigned.

L-lysine biosynthesis I
- Pyruvate + L-Aspartate4-semialdehyde => 2 H2O + H+ + Dihydrodipicolinate in the cytosol. L-Aspartate-4-semialdehyde hydro-lyase (adding pyruvate and (EC 4.2.1.52), no gene assigned.

C5-Branched dibasic acid metabolism
- ATP + CoA + Itaconate <=> ADP + Phosphate + Itaconyl-CoA in the cytosol. Itaconate:CoA ligase (ADP-forming) (EC 6.2.1.5), no gene assigned.

Cyanoamino acid metabolism
- H2O + (R)-Amygdalin => D-Glucose + (R)-Prunasin in the cytosol. amygdalin beta-glucosidase (EC 3.2.1.117), no gene assigned.
- H2O + (R)-Prunasin => D-Glucose + Mandelonitrile in the cytosol. (R)-Prunasin beta-D-glucohydrolase (EC 3.2.1.118), no gene assigned.

Polyketide sugar unit biosynthesis
- 2-Oxoglutarate + dTDP-4-amino-4,6-dideoxy-D-glucose => L-Glutamate + dTDP-4-oxo-6-deoxy-D-glucose in the cytosol. dTDP-4-amino-4,6-dideoxy-D-glucose:2-oxoglutarate aminotransferase (EC 2.6.1.33), no gene assigned.

Aminobenzoate degradation
- H2O + 4-Nitrophenyl phosphate => Phosphate + H+ + PNP in the cytosol. 4-Nitrophenyl phosphate phosphohydrolase (EC 3.1.3.1, 3.1.3.2, 3.1.3.41), no gene assigned.
- NADPH + H+ + Chinone => NADP + Quinol in the cytosol. NADPH:p-benzoquinone oxidoreductase (EC 1.6.5.6, 1.6.5.2), no gene assigned.

superpathway of seleno-compound metabolism
- O-Acetyl-L-serine + Selenide <=> Acetate + H+ + Selenocysteine in the cytosol. O3-Acetyl-L-serine acetate-lyase (adding hydrogen sulfide) (EC 2.5.1.47), no gene assigned.

Caprolactam degradation
- H2O + 2-Oxepanone => H+ + 6-Hydroxyhexanoate in the cytosol. epsilon-Caprolactone lactonohydrolase (EC 3.1.1.17), no gene assigned.
- H+ + N-Cyclohexylformamide <=> H2O + Cyclohexyl isocyanide in the cytosol. N-cyclohexylformamide hydro-lyase (EC 4.2.1.103), no gene assigned.

enterobacterial common antigen biosynthesis
- 2-Oxoglutarate + dTDP-4-amino-4,6-dideoxy-D-galactose => L-Glutamate + dTDP-4-oxo-6-deoxy-D-glucose in the cytosol. dTDP-4-amino-4,6-dideoxy-D-galactose:2-oxoglutarate aminotransferase (EC 2.6.1.59, 2.6.1.33), no gene assigned.

Ether lipid metabolism
- H2O + 2-Acetyl-1-alkyl-sn-glycero-3-phosphocholine => Acetate + H+ + 1-Alkyl-sn-glycero-3-phosphocholine in the cytosol. 1-Alkyl-2-acetyl-sn-glycero-3-phosphocholine acetohydrolase (EC 3.1.1.47), no gene assigned.
- Acyl-CoA + 1-Alkyl-sn-glycero-3-phosphate => CoA + 2-Acyl-1-alkyl-sn-glycero-3-phosphate in the cytosol. Acetyl-CoA:1-alkyl-sn-glycero-3-phosphate 2-O-acetyltransferase (EC 2.3.1.51), no gene assigned.

lactose degradation II
- H2O + 3-Ketolactose => beta-D-Glucose + 3-Keto-beta-D-galactose in the cytosol. 3-Ketolactose galactohydrolase (EC 3.2.1.23), no gene assigned.

Phenylpropanoid biosynthesis
- H2O + beta-D-Glucosyl-2-coumarinate => D-Glucose + 2-Coumarinate in the cytosol. beta-D-Glucosyl-2-coumarinate glucohydrolase (EC 3.2.1.21), no gene assigned.

Styrene degradation
- H2O + 2-Hydroxy-6-oxoocta-2,4,7-trienoate => H+ + Acrylate + Oxopent-4-enoate in the cytosol. 2-Hydroxy-6-oxoocta-2,4,7-trienoate formylhydrolase (EC 3.7.1.9), no gene assigned.

poly(ribitol phosphate) wall teichoic acid biosynthesis I (B. subtilis)
- UDP-N-acetyl-D-mannosamine + Undecaprenyl diphospho N-acetyl-glucosamine <=> UDP + N-Acetyl-beta-D-mannosaminyl-1,4-N-acetyl-D- glucosaminyldiphosphoundecaprenol in the cytosol. UDP-N-acetyl-D-mannosamine:N-acetyl-beta-D- (EC 2.4.1.187), no gene assigned.

Butirosin and neomycin biosynthesis
- NADH + FMN + H+ => NAD + FMNH2 in the cytosol. FMNH2:NAD+ oxidoreductase (EC 1.5.1.29), no gene assigned.
- NADPH + FMN + H+ => NADP + FMNH2 in the cytosol. FMNH2:NADP+ oxidoreductase (EC 1.5.1.29), no gene assigned.

Xylene degradation
- H2O + 2-Hydroxy-5-methyl-cis,cis-muconic semialdehyde => Formate + H+ + 2-Hydroxy-cis-hex-2,4-dienoate in the cytosol. 2-Hydroxy-5-methyl-cis,cis-muconic-semialdehyde formylhydrolase (EC 3.7.1.9), no gene assigned.

superpathway of ergosterol biosynthesis I
- NADPH + H+ + 2 Farnesyldiphosphate => NADP + 2 PPi + Supraene in the cytosol. Squalene synthase (EC 2.5.1.21), no gene assigned.

Limonene and pinene degradation
- H2O + NAD + Perillaldehyde => NADH + 2 H+ + Perillic acid in the cytosol. Aldehyde:NAD+ oxidoreductase (EC 1.2.1.3), no gene assigned.
- H2O + (4S,7R)-4-Isopropenyl-7-methyl-2-oxo-oxepanone => (3S)-6-Hydroxy-3-isopropenyl-heptanoate in the cytosol. 4-isopropenyl-7-methyloxepan-2-one lactonohydrolase (EC 3.1.1.83), no gene assigned.

Biosynthesis of ansamycins
- ribose-5-phosphate + Aminofructose 6-phosphate => Sedoheptulose7-phosphate + Iminoerythrose 4-phosphate in the cytosol. sedoheptulose-7-phosphate:D-glyceraldehyde-3-phosphate (EC 2.2.1.1), no gene assigned.
- NADH + H+ + UDP-3-ketoglucose => NAD + UDP-glucose in the cytosol. rxn04447, no gene assigned.

Bisphenol degradation
- Acetate + Quinol => H2O + 4-Hydroxyphenylacetate in the cytosol. aryl-ester hydrolase (EC 3.1.1.2), no gene assigned.

colanic acid building blocks biosynthesis
- GDP-4-dehydro-D-rhamnose <=> GDP-4-keto-6-L-deoxygalactose in the cytosol. rxn04865 (EC 1.1.1.271), no gene assigned.

adenosylcobalamin biosynthesis II (aerobic)
- S-Adenosyl-homocysteine + H+ + Precorrin 2 => S-Adenosyl-L-methionine + Precorrin 1 in the cytosol. S-adenosyl-L-methionine:precorrin-1 C-methyltransferase (EC 2.1.1.107), no gene assigned.
- S-Adenosyl-homocysteine + H+ + Precorrin 1 => S-Adenosyl-L-methionine + UroporphyrinogenIII in the cytosol. S-adenosyl-L-methionine:uroporphyrinogen-III C-methyltransferase (EC 2.1.1.107), no gene assigned.

glycine betaine biosynthesis IV (from glycine)
- S-Adenosyl-L-methionine + Sarcosine => S-Adenosyl-homocysteine + H+ + Dimethylglycine in the cytosol. S-adenosyl-L-methionine:sarcosine N-methyltransferase (EC 2.1.1.156, 2.1.1.157), no gene assigned.
- S-Adenosyl-homocysteine + H+ + BET => S-Adenosyl-L-methionine + Dimethylglycine in the cytosol. S-adenosyl-L-methionine:N,N-dimethylglycine N-methyltransferase (EC 2.1.1.157), no gene assigned.

fluoroacetate and fluorothreonine biosynthesis
- L-Threonine + Fluoroacetaldehyde <=> Acetaldehyde + 4-Fluoro-L-threonine in the cytosol. fluoroacetaldehyde:L-threonine aldehydetransferase (EC 2.2.1.8), no gene assigned.

Sesquiterpenoid and triterpenoid biosynthesis
- Supraene => Diploptene in the cytosol. squalene mutase (cyclizing) (EC 5.4.99.17), no gene assigned.
- H2O + Supraene => 22-Hopanol in the cytosol. squalene mutase (cyclizing) (EC 5.4.99.17), no gene assigned.

tetrahydropteridine recycling
- NAD + Tetrahydropteridine => NADH + H+ + Dihydropteridine in the cytosol. 5,6,7,8-tetrahydropteridine:NADH+ oxidoreductase (EC 1.5.1.34), no gene assigned.
- NADP + Tetrahydropteridine => NADPH + H+ + Dihydropteridine in the cytosol. 5,6,7,8-tetrahydropteridine:NADPH+ oxidoreductase (EC 1.5.1.34), no gene assigned.

hydrogen oxidation II (aerobic, NAD)
- NAD + H2 => NADH + H+ in the cytosol. Hydrogen:NAD+ oxidoreductase (EC 1.12.1.2), no gene assigned.

N-Glycan biosynthesis
- GDP-mannose + Dolichyl phosphate <=> GDP + Dolichyl phosphate D-mannose in the cytosol. GDPmannose:dolichyl-phosphate O-beta-D-mannosyltransferase (EC 2.4.1.83), no gene assigned.

Glycosphingolipid biosynthesis - ganglio series
- H2O + GM2 => N-Acetyl-D-chondrosamine + GM3 in the cytosol. N-Acetyl-D-galactosaminyl-(N-acetylneuraminyl)-D-galactosyl-D- (EC 3.2.1.52), no gene assigned.

Penicillin and cephalosporin biosynthesis
- H2O + Penam => H+ + Penicilloic acid in the cytosol. Penicillin hydrolase (EC 3.5.2.6), no gene assigned.

hydrogen oxidation III (anaerobic, NADP)
- NADP + H2 => NADPH + H+ in the cytosol. hydrogen:NADP+ oxidoreductase (EC 1.12.1.2), no gene assigned.

UREA CYCLE
- 2 ATP + NH3 + H2CO3 => 2 ADP + Phosphate + H+ + Carbamoylphosphate in the cytosol. rxn07456 (EC 6.3.5.5), no gene assigned.

vancomycin resistance I
- H2O + Ala-Ala <=> 2 D-Alanine in the cytosol. D-Ala-D-Ala dipeptidase (EC 3.4.13.22, 3.4.17.14), no gene assigned.

Biosynthesis of unsaturated fatty acids
- NADPH + H+ + 3-Oxostearoyl-CoA => NADP + 3-Hydroxystearoyl-CoA in the cytosol. rxn07573 (EC 1.1.1.-), no gene assigned.

Geraniol degradation
- H2O + NAD + (R)-(+)-Citronellal => NADH + 2 H+ + Citronellate in the cytosol. rxn07876 (EC 1.2.1.-), no gene assigned.
- H2O + NAD + (S)-(-)-Citronellal => NADH + 2 H+ + Citronellate in the cytosol. rxn07885 (EC 1.2.1.-), no gene assigned.

heptadecane biosynthesis
- ATP + H+ + ocdca + ACP <=> PPi + AMP + Octadecanoyl-ACP in the cytosol. acyl-[acyl-carrier-protein] synthetase  (n-C18:0) (EC 6.2.1.20), no gene assigned.

9-decynoate biosynthesis
- ATP + H+ + Decanoate + ACP <=> PPi + AMP + Decanoyl-ACP in the cytosol. acyl-[acyl-carrier-protein] synthetase  (n-C10:0) (EC 6.2.1.20), no gene assigned.

superpathway of cytosolic glycolysis (plants), pyruvate dehydrogenase and TCA cycle
- NAD + CoA + 2-Oxoglutarate => NADH + CO2 + Succinyl-CoA in the cytosol. 2-Oxogluterate dehydrogenase (EC 1.2.4.2, 1.8.1.4, 2.3.1.61), no gene assigned.

superpathway of fatty acid biosynthesis II (plant)
- NADH + H+ + (2E)-Hexadecenoyl-[acp] => NAD + Palmitoyl-ACP in the cytosol. enoyl-[acyl-carrier-protein] reductase (NADH) (n-C16:0) (EC 1.3.1.9), no gene assigned.
- H2O + Palmitoyl-ACP => H+ + Palmitate + ACP in the cytosol. fatty-acyl-ACP hydrolase (EC 3.1.2.14), no gene assigned.

palmitate biosynthesis I (animals and fungi)
- NADPH + H+ + (2E)-Hexadecenoyl-[acp] => NADP + Palmitoyl-ACP in the cytosol. enoyl-[acyl-carrier-protein] reductase (NADPH) (n-C16:0) (EC 1.3.1.10), no gene assigned.

superpathway of branched chain amino acid biosynthesis
- NADPH + H+ + 2-Aceto-2-hydroxybutanoate => NADP + 2,3-Dihydroxy-3-methylvalerate in the cytosol. ketol-acid reductoisomerase (2-Acetolactate) (EC 1.1.1.86), no gene assigned.

pyruvate fermentation to propanoate I
- Succinate + Propionyl-CoA <=> Succinyl-CoA + Propionate in the cytosol. Propanoyl-CoA: succinate CoA-transferase (EC 2.8.3.-), no gene assigned.

superpathway of phospholipid biosynthesis I (bacteria)
- Glycerol-3-phosphate + strcoa => CoA + 1-octadecanoyl-sn-glycerol 3-phosphate in the cytosol. stearoyl-glycerol-3-phosphate O-acyltransferase (EC 2.3.1.15), no gene assigned.

Drug metabolism - cytochrome P450
- GSH + Aldophosphamide <=> H2O + 4-Glutathionyl cyclophosphamide in the cytosol. aldophosphamide:glutathione R-transferase (EC 2.5.1.18), no gene assigned.

Retinol metabolism
- NADPH + H+ + Retinal => NADP + Retinol in the cytosol. retinol: NADP+ oxidoreductase (EC 1.1.1.-, 1.1.1.300), no gene assigned.
- NADP + 9-cis-Retinol <=> NADPH + H+ + 9-cis-Retinal in the cytosol. rxn11894 (EC 1.1.1.-), no gene assigned.

Fluorobenzoate degradation
- GSH + R-CN <=> H+ + HCN + R-S-Glutathione in the cytosol. Glutathione S-transferase (EC 2.5.1.18), no gene assigned.

sulfide oxidation III (persulfide dioxygenase)
- H2O + O2 + S-Sulfanylglutathione => GSH + Sulfite in the cytosol. S-sulfanylglutathione:oxygen oxidoreductase (EC 1.13.11.18), no gene assigned.

ketogluconate metabolism
- NADP + L-Sorbosonate <=> NADPH + H+ + 2,5-diketo-D-gluconate in the cytosol. 2-dehydro-L-idonate:NADP+ 5-oxidoreductase (EC 1.1.1.274), no gene assigned.

ATP biosynthesis
- ADP [cytosol] + Phosphate [cytosol] + 4 H+ [extracellularC] => H2O [cytosol] + ATP [cytosol] + 3 H+ [cytosol]. ATP synthase (four protons for one ATP) (periplasm) (EC 3.6.3.14, 7.1.2.2), no gene assigned.

L-leucine degradation I
- ADP + Phosphate + Isovaleryl-CoA => ATP + CoA + Isovaleric acid in the cytosol. 4-Methyl-2-oxopentanoate:NAD+ oxidoreductase (EC 1.2.1.25), no gene assigned.